Pathway: Phenylalanine metabolism - Microbacterium sp. J1-1
KEGG pathway micj00360
Organism: Microbacterium sp. J1-1 (Prokaryotes > Bacteria > Actinomycetota > Microbacterium)
Derived from the reference map by orthology, which does not show that the pathway is active here.
Only part of this genome's gene assignments is listed here.
Class: Metabolism > Amino acid metabolism

Reactions:
* 4-Hydroxy-2-oxopentanoate => Acetaldehyde. Acetaldehyde + Pyruvate <=> 4-Hydroxy-2-oxopentanoate (R00750, EC 4.1.3.39). Catalysed by 4-hydroxy 2-oxovalerate aldolase: dmpG (LRQ07_17745).
* Phenylacetic acid => Phenylacetyl-CoA. ATP + Phenylacetic acid + CoA <=> AMP + Diphosphate + Phenylacetyl-CoA (R02539, EC 6.2.1.30). Catalysed by phenylacetate-CoA ligase: paaF (LRQ07_05225).
* Phenylacetyl-CoA => 2-(1,2-Epoxy-1,2-dihydrophenyl)acetyl-CoA. Phenylacetyl-CoA + Oxygen + NADPH + H+ <=> 2-(1,2-Epoxy-1,2-dihydrophenyl)acetyl-CoA + H2O + NADP+ (R09838, EC 1.14.13.149). Catalysed by ring-1,2-phenylacetyl-CoA epoxidase subunit PaaA: paaA (LRQ07_05180); ring-1,2-phenylacetyl-CoA epoxidase subunit PaaB: paaB (LRQ07_05175); ring-1,2-phenylacetyl-CoA epoxidase subunit PaaC: paaC (LRQ07_05170); ring-1,2-phenylacetyl-CoA epoxidase subunit PaaD: paaJ (LRQ07_05165); ring-1,2-phenylacetyl-CoA epoxidase subunit PaaE: paaK (LRQ07_05160).
* Phenylacetyl-CoA => Phenylacetic acid. Phenylacetyl-CoA + H2O <=> Phenylacetic acid + CoA (R09840, EC 3.1.2.-). Catalysed by acyl-CoA thioesterase: paaI (LRQ07_05220).
